One subsystem of AGORA2 Stenotrophomonas maltophilia RR 10, a genome-scale metabolic model of Stenotrophomonas maltophilia RR 10, version 2.01: 11 reactions and 26 genes.

reaction | equation | compartment | EC | gene rule | PMID
(5-Glutamyl)-peptide:amino-acid 5-glutamyltransferase | L-3-Cyanoalanine + L-glutamate + H+ <-> gamma-Glutamyl-beta-cyanoalanine + H2O | cytosol | 2.3.2.2 | STMAL_RS0116495 or STMAL_RS0120625 | -
(5-Glutamyl)-peptide:amino-acid 5-glutamyltransferase | L-3-Cyanoalanine + L-glutamate + 2 H+ -> gamma-Glutamyl-3-aminopropiononitrile + CO2 + H2O | cytosol | 2.3.2.2 | STMAL_RS0116495 or STMAL_RS0120625 | -
Alanyl Aminopeptidase (Cys-Gly) | L-cysteinylglycine + H2O -> L-cysteine + Glycine | cytosol | 3.4.11.1, 3.4.11.2, 3.4.11.23, 3.4.13.-, 3.4.13.18 | (STMAL_RS0110195 or STMAL_RS0105805 or STMAL_RS0110680) or STMAL_RS0113725 or STMAL_RS0114665 or STMAL_RS0110550 or STMAL_RS0114665 or (WP_019337232.1 or pip [WP_014646006.1]) | -
Gamma-Glutamylcysteine Synthetase | ATP + L-cysteine + L-glutamate -> ADP + gamma-L-Glutamyl-L-cysteine + H+ + phosphate | cytosol | 6.3.2.2 | WP_019336459.1 or STMAL_RS0101565 | -
Glutathione Synthetase | ATP + gamma-L-Glutamyl-L-cysteine + Glycine -> ADP + Reduced glutathione + H+ + phosphate | cytosol | 6.3.2.3 | STMAL_RS0119865 | -
Glutathione: 15-HPETE oxidoreductase | 15(S)-HPETE(1-) + 2 Reduced glutathione <-> Oxidized glutathione + H2O + (15S)-15-Hydroxy-5,8,11-cis-13-trans-eicosatetraenoate | cytosol | - | STMAL_RS0108680 or WP_019337359.1 or WP_010487473.1 or WP_019336727.1 or STMAL_RS0103730 or STMAL_RS0113310 | -
glutathione disulfide reductase | 2 Reduced glutathione + NADP+ <-> Oxidized glutathione + H+ + NADPH | cytosol | 1.8.1.7 | STMAL_RS0118985 | -
Glutathione Peroxidase | 2 Reduced glutathione + Hydrogen peroxide -> Oxidized glutathione + 2 H2O | cytosol | 1.11.1.9 | (WP_019336727.1 or STMAL_RS0103730 or STMAL_RS0113310 or STMAL_RS0108680 or WP_019337359.1 or WP_010487473.1) or (WP_010487473.1 or WP_019337359.1 or STMAL_RS0108680 or STMAL_RS0103730 or STMAL_RS0113310 or WP_019336727.1) | -
Glutathione:poly(4-glutamyl-cysteinyl)glycine 4-glutamylcysteinyltransferase | (gamma-Glutamylcysteine)n-glycine + Reduced glutathione <-> [Glu(-Cys)]n+1-Gly + Glycine | cytosol | - | WP_019338806.1 or WP_019338336.1 | -
Gamma-glutamyltransferase | L-cysteinylglycine + L-glutamate -> Reduced glutathione + H2O | cytosol | 2.3.2.2 | STMAL_RS0116495 or STMAL_RS0120625 | -
trypanothione:hydroperoxide oxidoreductase | N1,N8-Bis(glutathionyl)spermidine + Hydroperoxide <-> H2O + ROH + Trypanothione disulfide | cytosol | - | WP_019338671.1 or STMAL_RS0119600 or WP_010484289.1 or WP_019337037.1 | -

Subsystem: Glutathione metabolism